Oxidoreduction of electron transfer metabolites in an organism or community that the file does not name
Subsystem of SRR9221915.asm1 (Gibbons-Lab/2021_microbiome_course_data), a genome-scale metabolic model of an organism or community that the file does not name. It holds 3 reactions and 4 genes.
The model file names no subsystems; reactions are grouped by the subsystem or pathway that their identifiers have in BiGG, VMH, KEGG or MetaCyc, so a group may be only a fragment of its pathway.

1. CO2FO
   Carbon monoxide + Oxidized ferredoxin + H2O → CO2 + Reduced ferredoxin + 2 H+  (cytosol)
   Genes: k141_19_9

2. FNRR3
   Oxidized ferredoxin + Hydrogen → Reduced ferredoxin + 2 H+  (cytosol)
   Genes: k141_15_115 or k141_17_70

3. NADH dehydrogenase (ubiquinone-8 & 3.5 protons), EC 1.6.5.3
   4.5 H+ [cytosol] + NADH [cytosol] + Ubiquinone-8 [cytosol] → 3.5 H+ [extracellular space] + NAD+ [cytosol] + Ubiquinol-8 [cytosol]
   Genes: k141_15_114 and k141_15_115

Genes: k141_19_9, k141_15_115, k141_17_70, k141_15_114